Membrane Lipid Metabolism in Blochmannia endosymbiont of Polyrhachis Hedomyrma turneri 675
Subsystem of EMBL GEMs Blochmannia endosymbiont of Polyrhachis Hedomyrma turneri 675, a genome-scale metabolic model of Blochmannia endosymbiont of Polyrhachis Hedomyrma turneri 675. It holds 12 reactions and 12 genes.
The model file names no subsystems; reactions are grouped by the subsystem or pathway that their identifiers have in BiGG, VMH, KEGG or MetaCyc, so a group may be only a fragment of its pathway.

reaction | equation | compartment | EC | gene rule | PMID
ACCOAC: Acetyl-CoA carboxylase | Acetyl-CoA + ATP + Bicarbonate -> ADP + H+ + Malonyl-CoA + Phosphate | cytosol | 6.4.1.2 | WP_046288767.1 and WP_046288768.1 and WP_046288771.1 and WP_046288950.1 | -
MCOATA: Malonyl-CoA-ACP transacylase | Acyl carrier protein + Malonyl-CoA <-> CoA + Malonyl-[acyl-carrier protein] | cytosol | 2.3.1.86 | WP_046288874.1 or (WP_046288872.1 and WP_046288874.1) | -
C120SN: Fatty acid biosynthesis (n-C12:0) | Acetoacetyl-ACP + 14 H+ + 4 Malonyl-[acyl-carrier protein] + 10 NADPH -> 4 Acyl carrier protein + 4 CO2 + Dodecanoyl-ACP (n-C12:0ACP) + 5 H2O + 10 NADP+ | cytosol | - | (WP_046288774.1 and WP_046288873.1 and WP_046288884.1 and WP_046288953.1) or (WP_046288873.1 and WP_046288880.1 and WP_046288884.1 and WP_046288953.1) | -
ACOATA: Acetyl-CoA ACP transacylase | Acyl carrier protein + Acetyl-CoA <-> Acetyl-ACP + CoA | cytosol | 2.3.1.86 | WP_046288875.1 or (WP_046288872.1 and WP_046288875.1) | -
KAS14: Beta-ketoacyl-ACP synthase | Acetyl-ACP + H+ + Malonyl-[acyl-carrier protein] -> Acyl carrier protein + Acetoacetyl-ACP + CO2 | cytosol | 2.3.1.86 | WP_046288953.1 | -
C140SN: Fatty acid biosynthesis (n-C14:0) | Acetoacetyl-ACP + 17 H+ + 5 Malonyl-[acyl-carrier protein] + 12 NADPH -> 5 Acyl carrier protein + 5 CO2 + 6 H2O + Myristoyl-ACP (n-C14:0ACP) + 12 NADP+ | cytosol | - | (WP_046288774.1 and WP_046288873.1 and WP_046288884.1 and WP_046288953.1) or (WP_046288873.1 and WP_046288880.1 and WP_046288884.1 and WP_046288953.1) | -
C141SN: Fatty acid biosynthesis (n-C14:1) | Acetoacetyl-ACP + 16 H+ + 5 Malonyl-[acyl-carrier protein] + 11 NADPH -> 5 Acyl carrier protein + 5 CO2 + 6 H2O + 11 NADP+ + Cis-tetradec-7-enoyl-[acyl-carrier protein] (n-C14:1) | cytosol | - | WP_046288774.1 and WP_046288873.1 and WP_046288880.1 and WP_046288884.1 and WP_046288953.1 | -
C160SN: Fatty acid biosynthesis (n-C16:0) | Acetoacetyl-ACP + 20 H+ + 6 Malonyl-[acyl-carrier protein] + 14 NADPH -> 6 Acyl carrier protein + 6 CO2 + 7 H2O + 14 NADP+ + Palmitoyl-ACP (n-C16:0ACP) | cytosol | - | (WP_046288774.1 and WP_046288873.1 and WP_046288884.1 and WP_046288953.1) or (WP_046288873.1 and WP_046288880.1 and WP_046288884.1 and WP_046288953.1) | -
C161SN: Fatty acid biosynthesis (n-C16:1) | Acetoacetyl-ACP + 19 H+ + 6 Malonyl-[acyl-carrier protein] + 13 NADPH -> 6 Acyl carrier protein + 6 CO2 + 7 H2O + Cis-hexadec-9-enoyl-[acyl-carrier protein] (n-C16:1) + 13 NADP+ | cytosol | - | WP_046288774.1 and WP_046288873.1 and WP_046288880.1 and WP_046288884.1 and WP_046288953.1 | -
KAS16: 3-hydroxy-myristoyl-ACP synthesis | Dodecanoyl-ACP (n-C12:0ACP) + 2 H+ + Malonyl-[acyl-carrier protein] + NADPH -> (R)-3-Hydroxytetradecanoyl-[acyl-carrier protein] + Acyl carrier protein + CO2 + NADP+ | cytosol | - | WP_046288873.1 and WP_046288953.1 | -
KAS15: Beta-ketoacyl-ACP synthase (2) | Acetyl-CoA + H+ + Malonyl-[acyl-carrier protein] -> Acetoacetyl-ACP + CO2 + CoA | cytosol | 2.3.1.180 | WP_046288875.1 | -
MACPD: Malonyl-ACP decarboxylase | H+ + Malonyl-[acyl-carrier protein] -> Acetyl-ACP + CO2 | cytosol | 4.1.1.87 | WP_046288953.1 | -

Genes: WP_046288767.1, WP_046288768.1, WP_046288771.1, WP_046288950.1, WP_046288875.1, WP_046288872.1, WP_046288774.1, WP_046288873.1, WP_046288884.1, WP_046288953.1, WP_046288880.1, WP_046288874.1